Lipopolysaccharide biosynthesis in Klebsiella oxytoca
Subsystem of 571.706 (emmamglass/ProbioticsAndWomensHealth), a genome-scale metabolic model of Klebsiella oxytoca. It holds 20 reactions and 25 genes.
The model file names no subsystems; reactions are grouped by the subsystem or pathway that their identifiers have in BiGG, VMH, KEGG or MetaCyc, so a group may be only a fragment of its pathway.
The model names genes by KEGG entries, such as koe:A225_1032. These are probably homologs, not this organism's own genes.

1. D-Glycero-Alpha-D-Manno-Heptose 1,7-Bisphosphate 7-Phosphohydrolase, EC 3.1.3.83
   (5R)-5-[(1R)-1-hydroxy-2-(phosphonatooxy)ethyl]-1-O-phosphonato-alpha-D-lyxopyranose + H2O <=> 1-O-phosphonato-D-glycero-alpha-D-manno-heptopyranose + Phosphate  (cytosol)
   Genes: koe:A225_1032

2. Udp-2,3-Diacylglucosamine Pyrophosphatase, EC 3.6.1.54
   H2O + UDP-2,3-bis(3-hydroxytetradecanoyl)glucosamine => 2 H+ + UMP + Lipid X  (cytosol)
   Genes: kok:KONIH1_07145

3. Udp-2,3-Bis(3-Hydroxytetradecanoyl)Glucosamine:2,3-Bis-(3-Hydroxytetradecanoyl)-Alpha-D-Glucosaminyl-1-Phosphate 2,3-Bis(3-Hydroxytetradecanoyl)-Glucosaminyltransferase, EC 2.4.1.182
   UDP-2,3-bis(3-hydroxytetradecanoyl)glucosamine + Lipid X <=> Lipid A disaccharide + UDP  (cytosol)
   Genes: bacc:BRDCF_p905 or koe:A225_1012

4. Lipid-A 4'-Kinase, EC 2.7.1.130
   ATP + Lipid A disaccharide <=> ADP + H+ + Lipid IV(A)  (cytosol)
   Genes: kox:KOX_16030 or net:Neut_2110

5. Cmp-3-Deoxy-D-Manno-Oct-2-Ulosonate:Lipid Iva 3-Deoxy-D-Manno-Oct-2-Ulosonate Transferase, EC 2.4.99.12
   Lipid IV(A) + CMP-KDO <=> KDO-lipid IV(A) + CMP + H+  (cytosol)
   Genes: hhl:Halha_2401 or hor:Hore_18890 or kox:KOX_05915

6. Cmp-3-Deoxy-D-Manno-Oct-2-Ulosonate:(Kdo)-Lipid Iva 3-Deoxy-D-Manno-Oct-2-Ulosonate Transferase, EC 2.4.99.13
   CMP-KDO + KDO-lipid IV(A) <=> kdo2-lipid iva + CMP + H+  (cytosol)
   Genes: hhl:Halha_2401 or hor:Hore_18890 or kox:KOX_05915

7. LAUROYLACYLTRAN-RXN, EC 2.3.1.-, 2.3.1.241
   kdo2-lipid iva + Dodecanoyl-ACP <=> Lauroyl-KDO2-lipid IV(A) + ACP  (cytosol)
   Genes: koc:AB185_24955 or rox:BV494_09835

8. Endotoxin Synthesis (myristoyl transferase), EC 2.3.1.-
   kdo2-lipid a + ACP <=> Lauroyl-KDO2-lipid IV(A) + Myristoyl-ACP  (cytosol)
   Genes: koc:AB185_17970 or btrh:F543_17070

9. (R)-3-Hydroxytetradecanoly-[Acyl-Carrier-Protein]:Udp-N-Acetyl-Glucosamine 3-O-(3-Hydroxytetradecanoyl)Transferase, EC 2.3.1.129
   HMA + UDP-N-acetylglucosamine + H+ <=> UDP-3-O-(beta-hydroxymyristoyl)-N-acetylglucosamine + ACP  (cytosol)
   Genes: kox:KOX_11505

10. LpxC deacetylase, EC 3.5.1.108
   H2O + UDP-3-O-(beta-hydroxymyristoyl)-N-acetylglucosamine <=> UDP-3-O-(beta-hydroxymyristoyl)-D-glucosamine + Acetate  (cytosol)
   Genes: kox:KOX_10955 or bpo:BP951000_0642

11. (3R)-3-Hydroxymyristoyl-[Acyl-Carrier Protein]:Udp-3-O-[(3R)-3-Hydroxymyristoyl]-Alpha-D-Glucosamine N-Acetyltransferase, EC 2.3.1.191
   UDP-2,3-bis(3-hydroxytetradecanoyl)glucosamine + ACP <=> UDP-3-O-(beta-hydroxymyristoyl)-D-glucosamine + HMA  (cytosol)
   Genes: koe:A225_1009

12. sedoheptulose 7-phosphate isomerase, EC 5.3.1.28
   Sedoheptulose7-phosphate <=> D-Glycero-D-manno-heptose7-phosphate  (cytosol)
   Genes: adi:B5T_03502 or ron:TE10_06920

13. D-glycero-D-manno-heptose 7-phosphate kinase, EC 2.7.1.167
   D-Glycero-D-manno-heptose7-phosphate + ATP <=> ADP + H+ + D-Glycero-D-manno-heptose1-7-bisphosphate  (cytosol)
   Genes: kox:KOX_03040

14. D-Glycero-Beta-D-Manno-Heptose 1,7-Bisphosphate 7-Phosphohydrolase, EC 3.1.3.82
   D-Glycero-D-manno-heptose1-7-bisphosphate + H2O <=> D-Glycero-D-manno-heptose1-phosphate + Phosphate  (cytosol)
   Genes: koe:A225_1032

15. D-glycero-D-manno-hepose 1-phosphate adenyltransferase, EC 2.7.7.70
   ATP + D-Glycero-D-manno-heptose1-phosphate => PPi + ADP-D-glycero-D-manno-heptose  (cytosol)
   Genes: kox:KOX_03040

16. ADP-D-glycero-D-manno-heptose 6-epimerase, EC 5.1.3.20
   ADP-D-glycero-D-manno-heptose <=> ADP-L-glycero-D-manno-heptose  (cytosol)
   Genes: kox:KOX_05860

17. D-glycero-alpha-D-manno-heptose 7-phosphate aldose-ketose-isomerase, EC 5.3.1.28
   Sedoheptulose7-phosphate <=> (5R)-5-[(1R)-1-hydroxy-2-(phosphonatooxy)ethyl]-alpha-D-lyxopyranose  (cytosol)
   Genes: adi:B5T_03502 or ron:TE10_06920

18. 2-Dehydro-3-deoxy-D-octonate-8-phosphate, EC 2.5.1.55, 4.1.2.16
   H2O + Phosphoenolpyruvate + D-Arabinose5-phosphate => Phosphate + 3-Deoxy-D-manno-octulosonate8-phosphate  (cytosol)
   Genes: kok:KONIH1_17210

19. 3-Deoxy-Manno-Octulosonate-8-Phosphatase, EC 3.1.3.45
   3-Deoxy-D-manno-octulosonate8-phosphate + H2O => KDO + Phosphate  (cytosol)
   Genes: kox:KOX_03795 or era:ERE_05920

20. CTP:3-deoxy-D-manno-octulosonate cytidylyltransferase, EC 2.7.7.38
   CTP + KDO => CMP-KDO + PPi + H+  (cytosol)
   Genes: kom:HR38_14565